A KEGG organism pathway
Organism: Streptomyces cadmiisoli (Prokaryotes > Bacteria > Actinomycetota > Streptomyces) (part 1 of 3)
Genes are placed on KEGG's reference pathway by orthology. The organism may not use every step.

## Reaction sequence 1
Step 1: Pyruvate <=> (S)-2-Acetolactate. (S)-2-Acetolactate + CO2 <=> 2 Pyruvate (R00226, EC 2.2.1.6). Catalysed by acetolactate synthase I/II/III large subunit: DN051_12720, DN051_24730; acetolactate synthase I/III small subunit: DN051_12715.
Step 2: (S)-2-Acetolactate <=> 3-Hydroxy-3-methyl-2-oxobutanoic acid (R05071, EC 1.1.1.86). Catalysed by ketol-acid reductoisomerase: DN051_12710.
Step 3: 3-Hydroxy-3-methyl-2-oxobutanoic acid <=> (R)-2,3-Dihydroxy-3-methylbutanoate. (R)-2,3-Dihydroxy-3-methylbutanoate + NADP+ <=> 3-Hydroxy-3-methyl-2-oxobutanoic acid + NADPH + H+ (R04440, EC 1.1.1.86). Catalysed by ketol-acid reductoisomerase: DN051_12710.
* Alternative to steps 2-3: (S)-2-Acetolactate => (R)-2,3-Dihydroxy-3-methylbutanoate. (R)-2,3-Dihydroxy-3-methylbutanoate + NADP+ <=> (S)-2-Acetolactate + NADPH + H+ (R04439, EC 1.1.1.86). Catalysed by ketol-acid reductoisomerase: DN051_12710.
Step 4: (R)-2,3-Dihydroxy-3-methylbutanoate <=> 3-Methyl-2-oxobutanoic acid. (R)-2,3-Dihydroxy-3-methylbutanoate <=> 3-Methyl-2-oxobutanoic acid + H2O (R04441, EC 4.2.1.9). Catalysed by dihydroxy-acid dehydratase: DN051_17925.
Step 5: 3-Methyl-2-oxobutanoic acid <=> L-Valine. L-Valine + 2-Oxoglutarate <=> 3-Methyl-2-oxobutanoic acid + L-Glutamate (R01214, EC 2.6.1.42). Catalysed by branched-chain amino acid aminotransferase: DN051_12655, DN051_30970.
Step 6: New starting compound: 2-Oxobutanoate <=> (S)-2-Aceto-2-hydroxybutanoate. Pyruvate + 2-Oxobutanoate <=> (S)-2-Aceto-2-hydroxybutanoate + CO2 (R08648, EC 2.2.1.6). Catalysed by acetolactate synthase I/II/III large subunit: DN051_12720, DN051_24730; acetolactate synthase I/III small subunit: DN051_12715.
Step 7: (S)-2-Aceto-2-hydroxybutanoate <=> (R)-3-Hydroxy-3-methyl-2-oxopentanoate (R05069, EC 1.1.1.86). Catalysed by ketol-acid reductoisomerase: DN051_12710.
Step 8: (R)-3-Hydroxy-3-methyl-2-oxopentanoate <=> (R)-2,3-Dihydroxy-3-methylpentanoate. (R)-2,3-Dihydroxy-3-methylpentanoate + NADP+ <=> (R)-3-Hydroxy-3-methyl-2-oxopentanoate + NADPH + H+ (R05068, EC 1.1.1.86). Catalysed by ketol-acid reductoisomerase: DN051_12710.
Step 9: (R)-2,3-Dihydroxy-3-methylpentanoate <=> (S)-3-Methyl-2-oxopentanoic acid. (R)-2,3-Dihydroxy-3-methylpentanoate <=> (S)-3-Methyl-2-oxopentanoic acid + H2O (R05070, EC 4.2.1.9). Catalysed by dihydroxy-acid dehydratase: DN051_17925.
Step 10: (S)-3-Methyl-2-oxopentanoic acid <=> L-Isoleucine. L-Isoleucine + 2-Oxoglutarate <=> (S)-3-Methyl-2-oxopentanoic acid + L-Glutamate (R02199, EC 2.6.1.42). Catalysed by branched-chain amino acid aminotransferase: DN051_12655, DN051_30970.

## Reaction sequence 2
Step 1: 5-Phospho-alpha-D-ribose 1-diphosphate <=> 1-(5-Phospho-D-ribosyl)-ATP. 1-(5-Phospho-D-ribosyl)-ATP + Diphosphate <=> ATP + 5-Phospho-alpha-D-ribose 1-diphosphate (R01071, EC 2.4.2.17). Catalysed by ATP phosphoribosyltransferase: DN051_31465.
Step 2: 1-(5-Phospho-D-ribosyl)-ATP <=> Phosphoribosyl-AMP. 1-(5-Phospho-D-ribosyl)-ATP + H2O <=> Phosphoribosyl-AMP + Diphosphate (R04035, EC 3.6.1.31). Catalysed by phosphoribosyl-ATP pyrophosphohydrolase: DN051_31460.
Step 3: Phosphoribosyl-AMP <=> 5-(5-Phospho-D-ribosylaminoformimino)-1-(5-phosphoribosyl)-imidazole-4-carboxamide. Phosphoribosyl-AMP + H2O <=> 5-(5-Phospho-D-ribosylaminoformimino)-1-(5-phosphoribosyl)-imidazole-4-carboxamide (R04037, EC 3.5.4.19). Catalysed by phosphoribosyl-AMP cyclohydrolase: DN051_28175.
Step 4: 5-(5-Phospho-D-ribosylaminoformimino)-1-(5-phosphoribosyl)-imidazole-4-carboxamide <=> N-(5'-Phospho-D-1'-ribulosylformimino)-5-amino-1-(5''-phospho-D-ribosyl)-4-imidazolecarboxamide (R04640, EC 5.3.1.16). Catalysed by phosphoribosyl isomerase A: DN051_28150.
Step 5: N-(5'-Phospho-D-1'-ribulosylformimino)-5-amino-1-(5''-phospho-D-ribosyl)-4-imidazolecarboxamide <=> D-erythro-1-(Imidazol-4-yl)glycerol 3-phosphate. N-(5'-Phospho-D-1'-ribulosylformimino)-5-amino-1-(5''-phospho-D-ribosyl)-4-imidazolecarboxamide + L-Glutamine <=> D-erythro-1-(Imidazol-4-yl)glycerol 3-phosphate + 1-(5'-Phosphoribosyl)-5-amino-4-imidazolecarboxamide + L-Glutamate (R04558, EC 4.3.2.10). Catalysed by imidazole glycerol-phosphate synthase subunit HisF: DN051_28160; imidazole glycerol-phosphate synthase subunit HisH: DN051_28145.
Step 6: D-erythro-1-(Imidazol-4-yl)glycerol 3-phosphate <=> 3-(Imidazol-4-yl)-2-oxopropyl phosphate. D-erythro-1-(Imidazol-4-yl)glycerol 3-phosphate <=> 3-(Imidazol-4-yl)-2-oxopropyl phosphate + H2O (R03457, EC 4.2.1.19). Catalysed by imidazoleglycerol-phosphate dehydratase: DN051_28140.
Step 7: 3-(Imidazol-4-yl)-2-oxopropyl phosphate <=> L-Histidinol phosphate. L-Histidinol phosphate + 2-Oxoglutarate <=> 3-(Imidazol-4-yl)-2-oxopropyl phosphate + L-Glutamate (R03243, EC 2.6.1.9). Catalysed by histidinol-phosphate aminotransferase: hisC (DN051_20060), DN051_28135, DN051_29235.
Step 8: L-Histidinol phosphate <=> L-Histidinol. L-Histidinol phosphate + H2O <=> L-Histidinol + Orthophosphate (R03013, EC 3.1.3.15). Catalysed by histidinol-phosphatase: hisN (DN051_14345).
Step 9: L-Histidinol <=> L-Histidinal. L-Histidinol + NAD+ <=> L-Histidinal + NADH + H+ (R03012, EC 1.1.1.23). Catalysed by histidinol dehydrogenase: hisD (DN051_28130).
Step 10: L-Histidinal <=> L-Histidine. L-Histidinal + H2O + NAD+ <=> L-Histidine + NADH + H+ (R01163, EC 1.1.1.23). Catalysed by histidinol dehydrogenase: hisD.

## Reaction sequence 3
Step 1: L-Glutamate <=> L-Glutamyl-tRNA(Glu). tRNA(Glu) + L-Glutamate + ATP <=> L-Glutamyl-tRNA(Glu) + Diphosphate + AMP (R05578, EC 6.1.1.17). Catalysed by glutamyl-tRNA synthetase: DN051_12525.
Step 2: L-Glutamyl-tRNA(Glu) <=> (S)-4-Amino-5-oxopentanoate. L-Glutamyl-tRNA(Glu) + NADPH + H+ <=> (S)-4-Amino-5-oxopentanoate + tRNA(Glu) + NADP+ (R04109, EC 1.2.1.70). Catalysed by glutamyl-tRNA reductase: DN051_17795.
Step 3: (S)-4-Amino-5-oxopentanoate <=> 5-Aminolevulinate. 5-Aminolevulinate <=> (S)-4-Amino-5-oxopentanoate (R02272, EC 5.4.3.8). Catalysed by glutamate-1-semialdehyde 2,1-aminomutase: hemL (DN051_17675).
Step 4: 5-Aminolevulinate <=> Porphobilinogen. 2 5-Aminolevulinate <=> Porphobilinogen + 2 H2O (R00036, EC 4.2.1.24). Catalysed by porphobilinogen synthase: DN051_17780.
Step 5: Porphobilinogen <=> Hydroxymethylbilane. 4 Porphobilinogen + H2O <=> Hydroxymethylbilane + 4 Ammonia (R00084, EC 2.5.1.61). Catalysed by hydroxymethylbilane synthase: DN051_17790, hemC (DN051_34860).
Step 6: Hydroxymethylbilane <=> Uroporphyrinogen III. Hydroxymethylbilane <=> Uroporphyrinogen III + H2O (R03165, EC 4.2.1.75). Catalysed by uroporphyrinogen-III synthase: DN051_23875; uroporphyrinogen III methyltransferase / synthase: DN051_17785.
Step 7: Uroporphyrinogen III <=> Coproporphyrinogen III. Uroporphyrinogen III <=> Coproporphyrinogen III + 4 CO2 (R03197, EC 4.1.1.37). Catalysed by uroporphyrinogen decarboxylase: DN051_10775.
Step 8: Coproporphyrinogen III <=> Protoporphyrinogen IX. Coproporphyrinogen III + 2 S-Adenosyl-L-methionine <=> Protoporphyrinogen IX + 2 CO2 + 2 L-Methionine + 2 5'-Deoxyadenosine (R06895, EC 1.3.98.3). Catalysed by oxygen-independent coproporphyrinogen III oxidase: DN051_14945, DN051_42530.
Step 9: Protoporphyrinogen IX <=> Protoporphyrin. Protoporphyrinogen IX + 3 Oxygen <=> Protoporphyrin + 3 Hydrogen peroxide (R03222, EC 1.3.3.4). Catalysed by protoporphyrinogen/coproporphyrinogen III oxidase: hemG (DN051_10750).
Step 10: Protoporphyrin <=> Heme. Protoporphyrin + Fe2+ <=> Heme + 2 H+ (R00310, EC 4.98.1.1). Catalysed by protoporphyrin/coproporphyrin ferrochelatase: DN051_11240.

## Reaction sequence 4
Step 1: D-Glyceraldehyde 3-phosphate + Pyruvate <=> 1-Deoxy-D-xylulose 5-phosphate. Pyruvate + D-Glyceraldehyde 3-phosphate <=> 1-Deoxy-D-xylulose 5-phosphate + CO2 (R05636, EC 2.2.1.7). Catalysed by 1-deoxy-D-xylulose-5-phosphate synthase: dxs (DN051_08490), dxs (DN051_10845).
Step 2: 1-Deoxy-D-xylulose 5-phosphate <=> 2-C-Methyl-D-erythritol 4-phosphate. 2-C-Methyl-D-erythritol 4-phosphate + NADP+ <=> 1-Deoxy-D-xylulose 5-phosphate + NADPH + H+ (R05688, EC 1.1.1.267). Catalysed by 1-deoxy-D-xylulose-5-phosphate reductoisomerase: DN051_11965.
Step 3: 2-C-Methyl-D-erythritol 4-phosphate <=> 4-(Cytidine 5'-diphospho)-2-C-methyl-D-erythritol. 2-C-Methyl-D-erythritol 4-phosphate + CTP <=> 4-(Cytidine 5'-diphospho)-2-C-methyl-D-erythritol + Diphosphate (R05633, EC 2.7.7.60). Catalysed by 2-C-methyl-D-erythritol 4-phosphate cytidylyltransferase: DN051_21490.
Step 4: 4-(Cytidine 5'-diphospho)-2-C-methyl-D-erythritol <=> 2-Phospho-4-(cytidine 5'-diphospho)-2-C-methyl-D-erythritol. 4-(Cytidine 5'-diphospho)-2-C-methyl-D-erythritol + ATP <=> 2-Phospho-4-(cytidine 5'-diphospho)-2-C-methyl-D-erythritol + ADP (R05634, EC 2.7.1.148). Catalysed by 4-diphosphocytidyl-2-C-methyl-D-erythritol kinase: DN051_22840.
Step 5: 2-Phospho-4-(cytidine 5'-diphospho)-2-C-methyl-D-erythritol <=> 2-C-Methyl-D-erythritol 2,4-cyclodiphosphate. 2-Phospho-4-(cytidine 5'-diphospho)-2-C-methyl-D-erythritol <=> 2-C-Methyl-D-erythritol 2,4-cyclodiphosphate + CMP (R05637, EC 4.6.1.12). Catalysed by 2-C-methyl-D-erythritol 2,4-cyclodiphosphate synthase: DN051_21495.
Step 6: 2-C-Methyl-D-erythritol 2,4-cyclodiphosphate <=> 1-Hydroxy-2-methyl-2-butenyl 4-diphosphate. 2-C-Methyl-D-erythritol 2,4-cyclodiphosphate + 2 Reduced ferredoxin <=> 1-Hydroxy-2-methyl-2-butenyl 4-diphosphate + H2O + 2 Oxidized ferredoxin (R08689, EC 1.17.7.1). Catalysed by (E)-4-hydroxy-3-methylbut-2-enyl-diphosphate synthase: DN051_08495, DN051_11955. Alternatively: 1-Hydroxy-2-methyl-2-butenyl 4-diphosphate + H2O + Oxidized flavodoxin <=> 2-C-Methyl-D-erythritol 2,4-cyclodiphosphate + Reduced flavodoxin (R10859, EC 1.17.7.3). Catalysed by (E)-4-hydroxy-3-methylbut-2-enyl-diphosphate synthase: DN051_08495, DN051_11955.
Step 7: 1-Hydroxy-2-methyl-2-butenyl 4-diphosphate <=> Isopentenyl diphosphate. 1-Hydroxy-2-methyl-2-butenyl 4-diphosphate + 2 Reduced ferredoxin + 2 H+ <=> Isopentenyl diphosphate + 2 Oxidized ferredoxin + H2O (R05884, EC 1.17.7.4). Catalysed by 4-hydroxy-3-methylbut-2-en-1-yl diphosphate reductase: DN051_14975.
Step 8: Isopentenyl diphosphate <=> Dimethylallyl diphosphate (R01123, EC 5.3.3.2). Catalysed by isopentenyl-diphosphate Delta-isomerase: DN051_08580.

## Reaction sequence 5
Step 1: L-Glutamyl-tRNA(Glu) <=> (S)-4-Amino-5-oxopentanoate. Reaction R04109 (DN051_17795), as in step 2 of reaction sequence 3.
Step 2: (S)-4-Amino-5-oxopentanoate <=> 5-Aminolevulinate. Reaction R02272 (hemL), as in step 3 of reaction sequence 3.
Step 3: 5-Aminolevulinate <=> Porphobilinogen. Reaction R00036 (DN051_17780), as in step 4 of reaction sequence 3.
Step 4: Porphobilinogen <=> Hydroxymethylbilane. Reaction R00084 (DN051_17790, hemC), as in step 5 of reaction sequence 3.
Step 5: Hydroxymethylbilane <=> Uroporphyrinogen III. Reaction R03165 (DN051_23875, DN051_17785), as in step 6 of reaction sequence 3.
Step 6: Uroporphyrinogen III <=> Precorrin 2. 2 S-Adenosyl-L-methionine + Uroporphyrinogen III <=> 2 S-Adenosyl-L-homocysteine + Precorrin 2 (R03194, EC 2.1.1.107). Catalysed by uroporphyrin-III C-methyltransferase / precorrin-2 dehydrogenase / sirohydrochlorin ferrochelatase: cobA (DN051_30910); uroporphyrinogen III methyltransferase / synthase: DN051_17785.
Step 7: Precorrin 2 <=> Sirohydrochlorin. Precorrin 2 + NAD+ <=> Sirohydrochlorin + NADH + H+ (R03947, EC 1.3.1.76). Catalysed by uroporphyrin-III C-methyltransferase / precorrin-2 dehydrogenase / sirohydrochlorin ferrochelatase: cobA.
Step 8: Sirohydrochlorin <=> Siroheme. Siroheme + 2 H+ <=> Fe2+ + Sirohydrochlorin (R02864, EC 4.99.1.4). Catalysed by uroporphyrin-III C-methyltransferase / precorrin-2 dehydrogenase / sirohydrochlorin ferrochelatase: cobA.

## Reaction sequence 6
Step 1: L-Aspartate <=> 4-Phospho-L-aspartate. ATP + L-Aspartate <=> ADP + 4-Phospho-L-aspartate (R00480, EC 2.7.2.4). Catalysed by aspartate kinase: DN051_18775.
Step 2: 4-Phospho-L-aspartate <=> L-Aspartate 4-semialdehyde. L-Aspartate 4-semialdehyde + Orthophosphate + NADP+ <=> 4-Phospho-L-aspartate + NADPH + H+ (R02291, EC 1.2.1.11). Catalysed by aspartate-semialdehyde dehydrogenase: DN051_18770, DN051_25215.
Step 3: L-Aspartate 4-semialdehyde <=> L-Homoserine. L-Homoserine + NAD+ <=> L-Aspartate 4-semialdehyde + NADH + H+ (R01773, EC 1.1.1.3). Catalysed by homoserine dehydrogenase: DN051_13440. Alternatively: L-Homoserine + NADP+ <=> L-Aspartate 4-semialdehyde + NADPH + H+ (R01775, EC 1.1.1.3). Catalysed by homoserine dehydrogenase: DN051_13440.
Step 4: L-Homoserine <=> O-Phospho-L-homoserine. ATP + L-Homoserine <=> ADP + O-Phospho-L-homoserine (R01771, EC 2.7.1.39). Catalysed by homoserine kinase: DN051_13430.
Step 5: O-Phospho-L-homoserine <=> L-Threonine. O-Phospho-L-homoserine + H2O <=> L-Threonine + Orthophosphate (R01466, EC 4.2.3.1). Catalysed by threonine synthase: DN051_13435, DN051_21685.

## Reaction sequence 7 (genes listed for only part of it)
Step 1: Geranylgeranyl diphosphate <=> Prephytoene diphosphate. 2 Geranylgeranyl diphosphate <=> Diphosphate + Prephytoene diphosphate (R02065, EC 2.5.1.32). Catalysed by 15-cis-phytoene synthase: hpnD (DN051_08525), DN051_36075.
Step 2: Prephytoene diphosphate <=> 15-cis-Phytoene. Prephytoene diphosphate <=> Diphosphate + 15-cis-Phytoene (R04218, EC 2.5.1.32). Catalysed by 15-cis-phytoene synthase: hpnD, DN051_36075.
Step 3: 15-cis-Phytoene <=> 15,9'-dicis-Phytofluene. Reaction R09653. No gene is listed for this step.
Step 4: 15,9'-dicis-Phytofluene <=> 9,15,9'-tricis-zeta-Carotene. Reaction R09654. No gene is listed for this step.
Step 5: 9,15,9'-tricis-zeta-Carotene <=> 9,9'-dicis-zeta-Carotene. Reaction R09655. No gene is listed for this step.
Step 6: 9,9'-dicis-zeta-Carotene <=> 7,9,9'-tricis-Neurosporene. Reaction R09656. No gene is listed for this step.
Step 7: 7,9,9'-tricis-Neurosporene <=> 7,9,7',9'-tetracis-Lycopene. Reaction R09658. No gene is listed for this step.
Step 8: 7,9,7',9'-tetracis-Lycopene <=> Lycopene. Reaction R07512. No gene is listed for this step.
Step 9: From the product of step 2: 15-cis-Phytoene <=> all-trans-Phytofluene. 15-cis-Phytoene + Acceptor <=> all-trans-Phytofluene + Reduced acceptor (R09692, EC 1.3.99.28, 1.3.99.29, 1.3.99.31). Catalysed by phytoene desaturase: DN051_36080.
Step 10: all-trans-Phytofluene <=> all-trans-zeta-Carotene. all-trans-Phytofluene + Acceptor <=> all-trans-zeta-Carotene + Reduced acceptor (R04787, EC 1.3.99.28, 1.3.99.29, 1.3.99.31). Catalysed by phytoene desaturase: DN051_36080.
Step 11: all-trans-zeta-Carotene <=> all-trans-Neurosporene. all-trans-zeta-Carotene + Reduced acceptor + Oxygen <=> all-trans-Neurosporene + 2 H2O + Acceptor (R04798, EC 1.3.99.26, 1.3.99.28, 1.3.99.31). Catalysed by phytoene desaturase: DN051_36080.
Step 12: all-trans-Neurosporene <=> Lycopene. all-trans-Neurosporene + Reduced acceptor + Oxygen <=> Lycopene + Acceptor + 2 H2O (R04800, EC 1.3.99.26, 1.3.99.31). Catalysed by phytoene desaturase: DN051_36080.

## Reaction sequence 8
Step 1: Ammonia <=> L-Glutamine. ATP + L-Glutamate + Ammonia <=> ADP + Orthophosphate + L-Glutamine (R00253, EC 6.3.1.2). Catalysed by glutamine synthetase: DN051_08330, DN051_27155, DN051_27270, glnA (DN051_27400), DN051_30585.
Step 2: L-Glutamine <=> Carbamoyl phosphate. 2 ATP + L-Glutamine + HCO3- + H2O <=> 2 ADP + Orthophosphate + L-Glutamate + Carbamoyl phosphate (R00575, EC 6.3.5.5). Catalysed by carbamoyl-phosphate synthase large subunit: carB (DN051_31295); carbamoyl-phosphate synthase small subunit: DN051_31290.
Step 3: Carbamoyl phosphate <=> L-Citrulline. Carbamoyl phosphate + L-Ornithine <=> Orthophosphate + L-Citrulline (R01398, EC 2.1.3.3). Catalysed by ornithine carbamoyltransferase: argF (DN051_11035).
Step 4: L-Citrulline <=> N-(L-Arginino)succinate. ATP + L-Citrulline + L-Aspartate <=> AMP + Diphosphate + N-(L-Arginino)succinate (R01954, EC 6.3.4.5). Catalysed by argininosuccinate synthase: DN051_30800.
Step 5: N-(L-Arginino)succinate <=> L-Arginine. N-(L-Arginino)succinate <=> Fumarate + L-Arginine (R01086, EC 4.3.2.1). Catalysed by argininosuccinate lyase: argH (DN051_30810).
Step 6: L-Arginine <=> CO2 + Ammonia. L-Arginine + 2 H2O <=> L-Ornithine + CO2 + 2 Ammonia (R13308, EC 3.5.3.27). Catalysed by arginine dihydrolase: DN051_32920.

## Reaction sequence 9
Step 1: L-Valine <=> 3-Methyl-2-oxobutanoic acid. Reaction R01214 (DN051_12655, DN051_30970), as in step 5 of reaction sequence 1.
Step 2: 3-Methyl-2-oxobutanoic acid <=> 2-Dehydropantoate. 5,10-Methylenetetrahydrofolate + 3-Methyl-2-oxobutanoic acid + H2O <=> Tetrahydrofolate + 2-Dehydropantoate (R01226, EC 2.1.2.11). Catalysed by 3-methyl-2-oxobutanoate hydroxymethyltransferase: panB (DN051_27115).
Step 3: 2-Dehydropantoate <=> (R)-Pantoate. (R)-Pantoate + NADP+ <=> 2-Dehydropantoate + NADPH + H+ (R02472, EC 1.1.1.169). Catalysed by 2-dehydropantoate 2-reductase: DN051_09290, DN051_26650.
Step 4: New starting compound: L-Aspartate <=> beta-Alanine. L-Aspartate <=> beta-Alanine + CO2 (R00489, EC 4.1.1.11, 4.1.1.15). Catalysed by aspartate 1-decarboxylase: DN051_07105; glutamate decarboxylase: DN051_08130, DN051_26625.
Step 5: (R)-Pantoate + beta-Alanine <=> Pantothenate. ATP + (R)-Pantoate + beta-Alanine <=> AMP + Diphosphate + Pantothenate (R02473, EC 6.3.2.1). Catalysed by pantoate--beta-alanine ligase: DN051_18075.

## Reaction sequence 10 (genes listed for only part of it)
Step 1: L-Lysine <=> Cadaverine. L-Lysine <=> Cadaverine + CO2 (R00462, EC 4.1.1.18). Catalysed by lysine decarboxylase: DN051_24645.
Step 2: Cadaverine => N-Hydroxycadaverine. Cadaverine + FADH2 + Oxygen <=> N-Hydroxycadaverine + FAD + H2O (R13598, EC 1.14.13.-). Catalysed by putrescine/cadaverine/1,3-diaminopropane N-hydroxylase: DN051_24640, DN051_28385.
Step 3: N-Hydroxycadaverine => N1-Hydroxy-N1-succinylcadaverine. N-Hydroxycadaverine + Succinyl-CoA <=> N1-Hydroxy-N1-succinylcadaverine + CoA (R13599, EC 2.3.1.-). Catalysed by hydroxycadaverine acyltransferase: DN051_24635.
Step 4: N1-Hydroxy-N1-succinylcadaverine => Desferrioxamine G1. 3 N1-Hydroxy-N1-succinylcadaverine + ATP <=> Desferrioxamine G1 + Diphosphate + AMP + H2O (R13601, EC 6.3.2.-). Catalysed by desferrioxamine E synthetase: DN051_24630.
Step 5: Desferrioxamine G1 => Desferrioxamine E. Desferrioxamine G1 + ATP <=> Desferrioxamine E + Diphosphate + AMP (R13602, EC 2.3.1.-). Catalysed by desferrioxamine E synthetase: DN051_24630.
Step 6: From the product of step 2: N-Hydroxycadaverine => N-Hydroxy-N-acetylcadaverine. N-Hydroxycadaverine + Acetyl-CoA <=> N-Hydroxy-N-acetylcadaverine + CoA (R13600). Catalysed by hydroxycadaverine acyltransferase: DN051_24635.
Step 7: N-Hydroxy-N-acetylcadaverine + N1-Hydroxy-N1-succinylcadaverine => Deferoxamine. Reaction R13603. No gene is listed for this step.

## Reaction sequence 11
Step 1: 3-Methyl-2-oxobutanoic acid + Acetyl-CoA <=> alpha-Isopropylmalate. alpha-Isopropylmalate + CoA <=> Acetyl-CoA + 3-Methyl-2-oxobutanoic acid + H2O (R01213, EC 2.3.3.13). Catalysed by 2-isopropylmalate synthase: DN051_12625, leuA (DN051_25875), DN051_42355.
Step 2: alpha-Isopropylmalate <=> (2R,3S)-3-Isopropylmalate. alpha-Isopropylmalate <=> 2-Isopropylmaleate + H2O (R03968, EC 4.2.1.33). Catalysed by 3-isopropylmalate/(R)-2-methylmalate dehydratase large subunit: leuC (DN051_12480); 3-isopropylmalate/(R)-2-methylmalate dehydratase small subunit: leuD (DN051_12475). Then: (2R,3S)-3-Isopropylmalate <=> 2-Isopropylmaleate + H2O (R04001, EC 4.2.1.33). Catalysed by 3-isopropylmalate/(R)-2-methylmalate dehydratase large subunit: leuC; 3-isopropylmalate/(R)-2-methylmalate dehydratase small subunit: leuD.
Step 3: (2R,3S)-3-Isopropylmalate => 4-Methyl-2-oxopentanoate. (2R,3S)-3-Isopropylmalate + NAD+ <=> (2S)-2-Isopropyl-3-oxosuccinate + NADH + H+ (R04426, EC 1.1.1.85). Catalysed by 3-isopropylmalate dehydrogenase: DN051_12660. Then: 4-Methyl-2-oxopentanoate + CO2 <=> (2S)-2-Isopropyl-3-oxosuccinate (R01652). Non-enzymatic.

## Reaction sequence 12
Step 1: D-Glucose 1-phosphate <=> dTDP-glucose. dTTP + D-Glucose 1-phosphate <=> Diphosphate + dTDP-glucose (R02328, EC 2.7.7.24). Catalysed by glucose-1-phosphate thymidylyltransferase: DN051_04205, DN051_05940, rfbA (DN051_13675).
Step 2: dTDP-glucose <=> dTDP-4-oxo-6-deoxy-D-glucose. dTDP-glucose <=> dTDP-4-oxo-6-deoxy-D-glucose + H2O (R06513, EC 4.2.1.46). Catalysed by dTDP-glucose 4,6-dehydratase: rfbB (DN051_04200), rfbB (DN051_05935), rfbB (DN051_13745).
Step 3: dTDP-4-oxo-6-deoxy-D-glucose <=> dTDP-4-dehydro-beta-L-rhamnose (R06514, EC 5.1.3.13). Catalysed by dTDP-4-dehydrorhamnose 3,5-epimerase: rfbC (DN051_04190), rfbC (DN051_05920).
Step 4: dTDP-4-dehydro-beta-L-rhamnose <=> dTDP-L-rhamnose. dTDP-L-rhamnose + NADP+ <=> dTDP-4-dehydro-beta-L-rhamnose + NADPH + H+ (R02777, EC 1.1.1.133). Catalysed by dTDP-4-dehydrorhamnose reductase: rfbD (DN051_04195), rfbD (DN051_05930).

## Reaction sequence 13
Step 1: Dimethylallyl diphosphate + Isopentenyl diphosphate <=> Geranyl diphosphate. Dimethylallyl diphosphate + Isopentenyl diphosphate <=> Diphosphate + Geranyl diphosphate (R01658, EC 2.5.1.1). Catalysed by geranylgeranyl diphosphate synthase, type I: DN051_08515, DN051_14135, DN051_36085.
Step 2: Geranyl diphosphate + Isopentenyl diphosphate <=> trans,trans-Farnesyl diphosphate. Geranyl diphosphate + Isopentenyl diphosphate <=> Diphosphate + trans,trans-Farnesyl diphosphate (R02003, EC 2.5.1.10). Catalysed by geranylgeranyl diphosphate synthase, type I: DN051_08515, DN051_14135, DN051_36085.
Step 3: trans,trans-Farnesyl diphosphate + Isopentenyl diphosphate <=> Geranylgeranyl diphosphate. trans,trans-Farnesyl diphosphate + Isopentenyl diphosphate <=> Diphosphate + Geranylgeranyl diphosphate (R02061, EC 2.5.1.29). Catalysed by geranylgeranyl diphosphate synthase, type I: DN051_08515, DN051_14135, DN051_36085.

## Reaction sequence 14 (genes listed for only part of it)
Step 1: L-Aspartate <=> 4-Phospho-L-aspartate. Reaction R00480 (DN051_18775), as in step 1 of reaction sequence 6.
Step 2: 4-Phospho-L-aspartate <=> L-Aspartate 4-semialdehyde. Reaction R02291 (DN051_18770, DN051_25215), as in step 2 of reaction sequence 6.
Step 3: L-Aspartate 4-semialdehyde <=> (2S,4S)-4-Hydroxy-2,3,4,5-tetrahydrodipicolinate. L-Aspartate 4-semialdehyde + Pyruvate <=> (2S,4S)-4-Hydroxy-2,3,4,5-tetrahydrodipicolinate + H2O (R10147, EC 4.3.3.7). Catalysed by 4-hydroxy-tetrahydrodipicolinate synthase: dapA (DN051_11830), DN051_25890, dapA (DN051_28995), DN051_29095.
Step 4: (2S,4S)-4-Hydroxy-2,3,4,5-tetrahydrodipicolinate <=> 2,3,4,5-Tetrahydrodipicolinate. 2,3,4,5-Tetrahydrodipicolinate + NAD+ + H2O <=> (2S,4S)-4-Hydroxy-2,3,4,5-tetrahydrodipicolinate + NADH + H+ (R04198, EC 1.17.1.8). Catalysed by 4-hydroxy-tetrahydrodipicolinate reductase: DN051_11850. Alternatively: 2,3,4,5-Tetrahydrodipicolinate + NADP+ + H2O <=> (2S,4S)-4-Hydroxy-2,3,4,5-tetrahydrodipicolinate + NADPH + H+ (R04199, EC 1.17.1.8). Catalysed by 4-hydroxy-tetrahydrodipicolinate reductase: DN051_11850.
Step 5: 2,3,4,5-Tetrahydrodipicolinate <=> LL-2,6-Diaminoheptanedioate. Reaction R07613. No gene is listed for this step.
Step 6: LL-2,6-Diaminoheptanedioate <=> meso-2,6-Diaminoheptanedioate (R02735, EC 5.1.1.7). Catalysed by diaminopimelate epimerase: DN051_11565.
Step 7: meso-2,6-Diaminoheptanedioate <=> L-Lysine. meso-2,6-Diaminoheptanedioate <=> L-Lysine + CO2 (R00451, EC 4.1.1.20). Catalysed by diaminopimelate decarboxylase: lysA (DN051_13445), DN051_23270, lysA (DN051_31985).

## Reaction sequence 15 (genes listed for only part of it)
Step 1: GTP <=> 2,5-Diamino-6-(5-phospho-D-ribosylamino)pyrimidin-4(3H)-one. GTP + 4 H2O <=> Formate + 2,5-Diamino-6-(5-phospho-D-ribosylamino)pyrimidin-4(3H)-one + 2 Orthophosphate (R00425, EC 3.5.4.25). Catalysed by GTP cyclohydrolase II: ribA (DN051_09040), DN051_20915; 3,4-dihydroxy 2-butanone 4-phosphate synthase / GTP cyclohydrolase II: DN051_31450.
Step 2: 2,5-Diamino-6-(5-phospho-D-ribosylamino)pyrimidin-4(3H)-one <=> 5-Amino-6-(5'-phosphoribosylamino)uracil. Reaction R03459. No gene is listed for this step.
Step 3: 5-Amino-6-(5'-phosphoribosylamino)uracil <=> 5-Amino-6-(5'-phospho-D-ribitylamino)uracil. Reaction R03458. No gene is listed for this step.
Step 4: 5-Amino-6-(5'-phospho-D-ribitylamino)uracil <=> 5-Amino-6-(1-D-ribitylamino)uracil. 5-Amino-6-(5'-phospho-D-ribitylamino)uracil + H2O <=> 5-Amino-6-(1-D-ribitylamino)uracil + Orthophosphate (R07280, EC 3.1.3.104). Catalysed by FMN hydrolase / 5-amino-6-(5-phospho-D-ribitylamino)uracil phosphatase: DN051_37165.
Step 5: New starting compound: D-Ribulose 5-phosphate <=> L-3,4-Dihydroxybutan-2-one 4-phosphate. D-Ribulose 5-phosphate <=> L-3,4-Dihydroxybutan-2-one 4-phosphate + Formate (R07281, EC 4.1.99.12). Catalysed by 3,4-dihydroxy 2-butanone 4-phosphate synthase: ribB (DN051_37030); 3,4-dihydroxy 2-butanone 4-phosphate synthase / GTP cyclohydrolase II: DN051_31450.
Step 6: 5-Amino-6-(1-D-ribitylamino)uracil + L-3,4-Dihydroxybutan-2-one 4-phosphate <=> 6,7-Dimethyl-8-(D-ribityl)lumazine. 5-Amino-6-(1-D-ribitylamino)uracil + L-3,4-Dihydroxybutan-2-one 4-phosphate <=> 6,7-Dimethyl-8-(D-ribityl)lumazine + 2 H2O + Orthophosphate (R04457, EC 2.5.1.78). Catalysed by 6,7-dimethyl-8-ribityllumazine synthase: DN051_31455.
Step 7: 6,7-Dimethyl-8-(D-ribityl)lumazine <=> Riboflavin. 2 6,7-Dimethyl-8-(D-ribityl)lumazine <=> Riboflavin + 5-Amino-6-(1-D-ribitylamino)uracil (R00066, EC 2.5.1.9). Catalysed by riboflavin synthase: DN051_31440.
Step 8: Riboflavin <=> FMN. ATP + Riboflavin <=> ADP + FMN (R00549, EC 2.7.1.26). Catalysed by riboflavin kinase / FMN adenylyltransferase: DN051_03645, DN051_11880.
Step 9: FMN <=> FAD. ATP + FMN <=> Diphosphate + FAD (R00161, EC 2.7.7.2). Catalysed by riboflavin kinase / FMN adenylyltransferase: DN051_03645, DN051_11880.

## Reaction sequence 16 (genes listed for only part of it)
Step 1: Phosphoenolpyruvate + D-Erythrose 4-phosphate <=> 2-Dehydro-3-deoxy-D-arabino-heptonate 7-phosphate. Phosphoenolpyruvate + D-Erythrose 4-phosphate + H2O <=> 2-Dehydro-3-deoxy-D-arabino-heptonate 7-phosphate + Orthophosphate (R01826, EC 2.5.1.54). Catalysed by 3-deoxy-7-phosphoheptulonate synthase: DN051_13625, DN051_27805.
Step 2: 2-Dehydro-3-deoxy-D-arabino-heptonate 7-phosphate <=> 3-Dehydroquinate. 2-Dehydro-3-deoxy-D-arabino-heptonate 7-phosphate <=> 3-Dehydroquinate + Orthophosphate (R03083, EC 4.2.3.4). Catalysed by 3-dehydroquinate synthase: DN051_31240.
Step 3: 3-Dehydroquinate <=> 3-Dehydroshikimate. 3-Dehydroquinate <=> 3-Dehydroshikimate + H2O (R03084, EC 4.2.1.10). Catalysed by 3-dehydroquinate dehydratase II: aroQ (DN051_28710).
Step 4: 3-Dehydroshikimate <=> Shikimate. Reaction R02413. No gene is listed for this step.
Step 5: Shikimate <=> Shikimate 3-phosphate. ATP + Shikimate <=> ADP + Shikimate 3-phosphate (R02412, EC 2.7.1.71). Catalysed by shikimate kinase: DN051_31235.
Step 6: Shikimate 3-phosphate <=> 5-O-(1-Carboxyvinyl)-3-phosphoshikimate. Phosphoenolpyruvate + Shikimate 3-phosphate <=> Orthophosphate + 5-O-(1-Carboxyvinyl)-3-phosphoshikimate (R03460, EC 2.5.1.19). Catalysed by 3-phosphoshikimate 1-carboxyvinyltransferase: aroA (DN051_14325).
Step 7: 5-O-(1-Carboxyvinyl)-3-phosphoshikimate <=> Chorismate. 5-O-(1-Carboxyvinyl)-3-phosphoshikimate <=> Chorismate + Orthophosphate (R01714, EC 4.2.3.5). Catalysed by chorismate synthase: aroC (DN051_31230).

## Reaction sequence 17
Step 1: Chorismate <=> Anthranilate. Chorismate + Ammonia <=> Anthranilate + Pyruvate + H2O (R00985, EC 4.1.3.27). Catalysed by anthranilate synthase component I: DN051_28180. Alternatively: Chorismate + L-Glutamine <=> Anthranilate + Pyruvate + L-Glutamate (R00986, EC 4.1.3.27). Catalysed by anthranilate synthase component I: DN051_28180.
Step 2: Anthranilate <=> N-(5-Phospho-D-ribosyl)anthranilate. N-(5-Phospho-D-ribosyl)anthranilate + Diphosphate <=> Anthranilate + 5-Phospho-alpha-D-ribose 1-diphosphate (R01073, EC 2.4.2.18). Catalysed by anthranilate phosphoribosyltransferase: trpD (DN051_27670).
Step 3: N-(5-Phospho-D-ribosyl)anthranilate <=> 1-(2-Carboxyphenylamino)-1-deoxy-D-ribulose 5-phosphate (R03509, EC 5.3.1.24). Catalysed by phosphoribosyl isomerase A: DN051_28150.
Step 4: 1-(2-Carboxyphenylamino)-1-deoxy-D-ribulose 5-phosphate <=> Indoleglycerol phosphate. 1-(2-Carboxyphenylamino)-1-deoxy-D-ribulose 5-phosphate <=> Indoleglycerol phosphate + CO2 + H2O (R03508, EC 4.1.1.48). Catalysed by indole-3-glycerol phosphate synthase: DN051_28200.
Step 5: Indoleglycerol phosphate <=> L-Tryptophan. L-Serine + Indoleglycerol phosphate <=> L-Tryptophan + D-Glyceraldehyde 3-phosphate + H2O (R02722, EC 4.2.1.20). Catalysed by tryptophan synthase alpha chain: DN051_28215; tryptophan synthase beta chain: trpB (DN051_28210).

## Reaction sequence 18 (genes listed for only part of it)
Step 1: D-Glucose 1-phosphate <=> ADP-glucose. ATP + D-Glucose 1-phosphate <=> Diphosphate + ADP-glucose (R00948, EC 2.7.7.27). Catalysed by glucose-1-phosphate adenylyltransferase: glgC (DN051_07065).
Step 2: ADP-glucose <=> Amylose. Reaction R02421. No gene is listed for this step.
Step 3: Amylose <=> Starch (R02110, EC 2.4.1.18). Catalysed by 1,4-alpha-glucan branching enzyme: DN051_13045, DN051_34790.
Step 4: Starch <=> Maltodextrin. Starch + n H2O <=> (n+1) Maltodextrin (R11261, EC 3.2.1.68). Catalysed by isoamylase: glgX (DN051_10505), glgX (DN051_12975), glgX (DN051_34820).
Step 5: Maltodextrin <=> 1-alpha-D-[(1->4)-alpha-D-Glucosyl](n-1)-alpha-D-glucopyranoside (R01824, EC 5.4.99.15). Catalysed by (1->4)-alpha-D-glucan 1-alpha-D-glucosylmutase: treY (DN051_10510).
Step 6: 1-alpha-D-[(1->4)-alpha-D-Glucosyl](n-1)-alpha-D-glucopyranoside <=> alpha,alpha-Trehalose. 1-alpha-D-[(1->4)-alpha-D-Glucosyl](n-1)-alpha-D-glucopyranoside + H2O <=> alpha,alpha-Trehalose + Maltodextrin (R11256, EC 3.2.1.141). Catalysed by maltooligosyltrehalose trehalohydrolase: treZ (DN051_10530).

## Reaction sequence 19 (genes listed for only part of it)
Step 1: Acetyl-CoA + Oxaloacetate <=> Citrate. Citrate + CoA <=> Acetyl-CoA + H2O + Oxaloacetate (R00351, EC 2.3.3.1). Catalysed by citrate synthase: DN051_04010, DN051_11345, DN051_11350, DN051_22025, DN051_24845.
Step 2: Citrate <=> cis-Aconitate. Citrate <=> cis-Aconitate + H2O (R01325, EC 4.2.1.3). Catalysed by aconitate hydratase: acnA (DN051_10890).
Step 3: cis-Aconitate <=> Isocitrate. Isocitrate <=> cis-Aconitate + H2O (R01900, EC 4.2.1.3). Catalysed by aconitate hydratase: acnA.
Step 4: Isocitrate <=> Glyoxylate. Reaction R00479. No gene is listed for this step.
Step 5: Acetyl-CoA + Glyoxylate => (S)-Malate. Reaction R00472 or R00473 then R10612. No gene is listed for this step.
Step 6: (S)-Malate <=> Oxaloacetate. (S)-Malate + NAD+ <=> Oxaloacetate + NADH + H+ (R00342, EC 1.1.1.37). Catalysed by malate dehydrogenase: DN051_16285.

## Reaction sequence 20
Step 1: Chorismate <=> Prephenate (R01715, EC 5.4.99.5). Catalysed by chorismate mutase: DN051_28365; chorismate mutase: DN051_16475; chorismate mutase: aroH (DN051_29785).
Step 2: Prephenate <=> Phenylpyruvate. Prephenate <=> Phenylpyruvate + H2O + CO2 (R01373, EC 4.2.1.51). Catalysed by prephenate dehydratase: DN051_20160.
Step 3: Phenylpyruvate <=> L-Phenylalanine. L-Phenylalanine + 2-Oxoglutarate <=> Phenylpyruvate + L-Glutamate (R00694, EC 2.6.1.1, 2.6.1.9). Catalysed by aspartate aminotransferase: DN051_17025; histidinol-phosphate aminotransferase: hisC, DN051_28135, DN051_29235.

## Reaction sequence 21 (genes listed for only part of it)
Step 1: dTDP-4-oxo-6-deoxy-D-glucose <=> dTDP-4-amino-4,6-dideoxy-D-glucose. dTDP-4-amino-4,6-dideoxy-D-glucose + 2-Oxoglutarate <=> dTDP-4-oxo-6-deoxy-D-glucose + L-Glutamate (R02773, EC 2.6.1.33). Catalysed by dTDP-4-amino-4,6-dideoxy-D-glucose transaminase: DN051_13755.
Step 2: dTDP-4-amino-4,6-dideoxy-D-glucose <=> dTDP-3-oxo-4,6-dideoxy-D-glucose. Reaction R08583. No gene is listed for this step.
Step 3: dTDP-3-oxo-4,6-dideoxy-D-glucose <=> dTDP-3-amino-3,4,6-trideoxy-D-glucose. dTDP-3-oxo-4,6-dideoxy-D-glucose + L-Glutamate <=> dTDP-3-amino-3,4,6-trideoxy-D-glucose + 2-Oxoglutarate (R06426, EC 2.6.1.106). Catalysed by dTDP-3-amino-2,3,6-trideoxy-4-keto-D-glucose/dTDP-3-amino-3,4,6-trideoxy-alpha-D-glucose/dTDP-2,6-dideoxy-D-kanosamine transaminase: DN051_13785.
Step 4: dTDP-3-amino-3,4,6-trideoxy-D-glucose <=> dTDP-D-desosamine. dTDP-3-amino-3,4,6-trideoxy-D-glucose + 2 S-Adenosyl-L-methionine <=> dTDP-D-desosamine + 2 S-Adenosyl-L-homocysteine (R06427, EC 2.1.1.234). Catalysed by dTDP-3-amino-3,4,6-trideoxy-alpha-D-glucopyranose N,N-dimethyltransferase: DN051_13790.

## Reaction sequence 22 (genes listed for only part of it)
Step 1: dTDP-4-oxo-6-deoxy-D-glucose <=> dTDP-3,4-dioxo-2,6-dideoxy-D-glucose. dTDP-4-oxo-6-deoxy-D-glucose <=> dTDP-3,4-dioxo-2,6-dideoxy-D-glucose + H2O (R05518, EC 4.2.1.159). Catalysed by dTDP-4-dehydro-6-deoxy-alpha-D-glucopyranose 2,3-dehydratase: DN051_13660.
Step 2: dTDP-3,4-dioxo-2,6-dideoxy-D-glucose <=> dTDP-3-amino-2,3,6-trideoxy-4-keto-D-glucose. dTDP-3,4-dioxo-2,6-dideoxy-D-glucose + L-Glutamate <=> dTDP-3-amino-2,3,6-trideoxy-4-keto-D-glucose + 2-Oxoglutarate (R06631, EC 2.6.1.-). Catalysed by dTDP-3-amino-2,3,6-trideoxy-4-keto-D-glucose/dTDP-3-amino-3,4,6-trideoxy-alpha-D-glucose/dTDP-2,6-dideoxy-D-kanosamine transaminase: DN051_13785.
Step 3: dTDP-3-amino-2,3,6-trideoxy-4-keto-D-glucose <=> dTDP-3-N,N-dimethylamino-2,3,6-trideoxy-4-keto-D-glucose. Reaction R11045. No gene is listed for this step.

Name of this pathway: Biosynthesis of secondary metabolites - Streptomyces cadmiisoli
KEGG pathway scad01110
Class: Pathway map
